L_lactis_3A (DriesClose/Validation-PaRMMoSaHN): glycine betaine degradation I
Organism: an organism or community that the file does not name
5 reactions and 3 genes.

reaction | equation | compartment | EC | gene rule | PMID
rxn00165_c0: L-serine ammonia-lyase | L-Serine => Pyruvate + NH3 | cytosol | 4.3.1.19, 4.2.1.16 | EABAIN_04440 and EABAIN_04445 | -
rxn00426_c0: L-Serine hydro-lyase (deaminating) | L-Serine <=> H2O + Dehydroalanine | cytosol | 4.3.1.17, 4.2.1.13 | EABAIN_04440 and EABAIN_04445 | -
rxn14245_c0: 2-Aminoacrylate aminohydrolase | H2O + Dehydroalanine => Pyruvate + NH3 | cytosol | 4.3.1.17, 4.2.1.13 | EABAIN_04440 and EABAIN_04445 | -
rxn00692_c0: 5,10-Methylenetetrahydrofolate:glycine hydroxymethyltransferase | H2O + Glycine + 5-10-Methylenetetrahydrofolate <=> L-Serine + Tetrahydrofolate | cytosol | 2.1.2.1 | EABAIN_03080 | -
rxn15964_c0: 5,10-methylenetetrahydromethanopterin:glycine hydroxymethyltransferase | L-Serine + H4MPT => H2O + Glycine + 5,10-Methylenetetrahydromethanopterin | cytosol | 2.1.2.1 | EABAIN_03080 | - Closed in the default model.